Alanine and aspartate metabolism in Streptococcus agalactiae CCUG 49072
Subsystem of AGORA2 Streptococcus agalactiae CCUG 49072, a genome-scale metabolic model of Streptococcus agalactiae CCUG 49072, version 2.01. It holds 8 reactions and 8 genes.

1. Alanine Racemase (ALAR), EC 5.1.1.1
   L-alanine ⇌ D-alanine  (cytosol)
   Genes: 1105269.3.696.peg

2. D-alanine--D-alanine ligase (EC 6.3.2.4) (ALAALA)
   2 D-alanine + ATP → ADP + D-Alanyl-D-alanine + H+ + phosphate  (cytosol)

3. N-Acetyl-L-Aspartate Amidohydrolase (NACASPAH), EC 3.5.1.15
   N-acetyl-L-aspartate(2-) + H2O → Acetate + L-aspartate  (cytosol)
   Genes: SAG0077_RS117285

4. argininosuccinate synthase, reversible (ARGSSr), EC 6.3.4.5
   L-aspartate + ATP + L-citrulline ⇌ AMP + N(omega)-(L-Arginino)succinate + H+ + Diphosphate  (cytosol)
   Genes: 1105269.3.1131_23.peg

5. Argininosuccinate Lyase (ARGSL), EC 4.3.2.1
   N(omega)-(L-Arginino)succinate ⇌ L-arginine + Fumarate  (cytosol)
   Genes: 1105269.3.1132_26.peg or 1105269.3.1794_25.peg

6. asparagine synthetase (ASNS2), EC 6.3.1.1
   L-aspartate + ATP + Ammonium → AMP + L-asparagine + H+ + Diphosphate  (cytosol)
   Genes: 1105269.3.68.peg

7. L-Asparagine Amidohydrolase / Cyanoamino Acid Metabolism / Nitrogen Metabolism Ec:3.5.1.1 Ec:3.5.1.38 (r0127)
   L-asparagine + H2O → L-aspartate + Ammonium  (cytosol)
   Genes: 1105269.3.691_15.peg

8. Aspartate Transaminase (ASPTA), EC 2.6.1.1
   2-Oxoglutarate + L-aspartate ⇌ L-glutamate + Oxaloacetate  (cytosol)
   Genes: 1105269.3.1082.peg

Genes: 1105269.3.696.peg, 1105269.3.1132_26.peg, 1105269.3.1794_25.peg, 1105269.3.1131_23.peg, 1105269.3.68.peg, 1105269.3.1082.peg, SAG0077_RS117285, 1105269.3.691_15.peg